comModel (ruirnunes/MicrobialCommunity): Methane metabolism
Organism: an organism or community that the file does not name
9 reactions and 12 genes.
The model file names no subsystems; reactions are grouped by the subsystem or pathway that their identifiers have in BiGG, VMH, KEGG or MetaCyc, so a group may be only a fragment of its pathway.

1. L-Serine + 5,6,7,8-Tetrahydromethanopterin <=> 5,10-Methylenetetrahydromethanopterin + Glycine + H2O (R09099__cytop_acaldus)
   C00065_L-Serine + C01217_5,6,7,8-Tetrahydromethanopterin <-> C00037_Glycine + C04377_5,10-Methylenetetrahydromethanopterin + C00001  (cytoplasmic)
   Genes: Atc_0579_acaldus

2. D-Fructose 1,6-bisphosphate + H2O => D-Fructose 6-phosphate + Orthophosphate (R00762__cytop_acaldus)
   C00354_D-Fructose 1,6-bisphosphate + C00001 -> C00009_Orthophosphate + C00085_D-Fructose 6-phosphate  (cytoplasmic)
   Genes: Atc_2865_acaldus or Atc_0823_acaldus or Atc_0070_acaldus

3. ATP + D-Fructose 6-phosphate => ADP + D-Fructose 1,6-bisphosphate (R00756__cytop_acaldus)
   C00002_ATP + C00085_D-Fructose 6-phosphate -> C00008_ADP + C00354_D-Fructose 1,6-bisphosphate  (cytoplasmic)

4. Glycerone phosphate + D-Glyceraldehyde 3-phosphate <=> D-Fructose 1,6-bisphosphate (R01068__cytop_acaldus)
   C00118_D-Glyceraldehyde 3-phosphate + C00111_Glycerone phosphate <-> C00354_D-Fructose 1,6-bisphosphate  (cytoplasmic)
   Genes: Atc_0075_acaldus or Atc_1531_acaldus

5. NADPH + CO2 + H+ <=> NADP+ + Formate (R00134__cytop_acaldus)
   C00005_NADPH + C00011 + C00080_H+ <-> C00006_NADP+ + C00058_Formate  (cytoplasmic)
   Genes: Atc_1650_acaldus

6. L-Serine + 5,6,7,8-Tetrahydromethanopterin <=> 5,10-Methylenetetrahydromethanopterin + Glycine + H2O (R09099__cytop_aferrooxidans)
   C00065_L-Serine + C01217_5,6,7,8-Tetrahydromethanopterin <-> C00037_Glycine + C04377_5,10-Methylenetetrahydromethanopterin + C00001  (cytoplasmic)
   Genes: Afer_1805_aferrooxidans

7. D-Fructose 1,6-bisphosphate + H2O => D-Fructose 6-phosphate + Orthophosphate (R00762__cytop_aferrooxidans)
   C00354_D-Fructose 1,6-bisphosphate + C00001 -> C00009_Orthophosphate + C00085_D-Fructose 6-phosphate  (cytoplasmic)
   Genes: Afer_1792_aferrooxidans

8. Formate + NADP+ => CO2 + NADPH + H+ (R00134__cytop_aferrooxidans)
   C00006_NADP+ + C00058_Formate -> C00005_NADPH + C00011 + C00080_H+  (cytoplasmic)
   Genes: Afer_0834_aferrooxidans

9. Glycerone phosphate + D-Glyceraldehyde 3-phosphate <=> D-Fructose 1,6-bisphosphate (R01068__cytop_aferrooxidans)
   C00118_D-Glyceraldehyde 3-phosphate + C00111_Glycerone phosphate <-> C00354_D-Fructose 1,6-bisphosphate  (cytoplasmic)
   Genes: Afer_0177_aferrooxidans or Afer_0895_aferrooxidans